# Pyrimidine metabolism - Psychrobacter sp. PRwf-1
KEGG pathway prw00240
Organism: Psychrobacter sp. PRwf-1 (Prokaryotes > Bacteria > other Gammaproteobacteria > Psychrobacter)
The steps and any description are KEGG's general ones. This genome's genes are matched to them by orthology.
Class: Metabolism > Nucleotide metabolism

Pyrimidine deoxyribonucleotide biosynthesis, UDP => dTTP (module M00938, complete in this genome)
(1) UDP => dUDP. dUDP + Thioredoxin disulfide + H2O <=> Thioredoxin + UDP (R02018, EC 1.17.4.1). Catalysed by ribonucleoside-diphosphate reductase alpha chain: PsycPRwf_1577; ribonucleoside-diphosphate reductase beta chain: PsycPRwf_1578.
(2) dUDP <=> dUTP. ATP + dUDP <=> ADP + dUTP (R02331, EC 2.7.4.6). Catalysed by nucleoside-diphosphate kinase: PsycPRwf_1906.
(3) dUTP => dUMP. dUTP + H2O <=> dUMP + Diphosphate (R02100, EC 3.6.1.23). Catalysed by dUTP diphosphatase: PsycPRwf_1826.
(4) dUMP => dTMP. dUMP + 5,10-Methylenetetrahydrofolate <=> Dihydrofolate + dTMP (R02101, EC 2.1.1.45). Catalysed by thymidylate synthase: PsycPRwf_2331.
(5) dTMP => dTDP. ATP + dTMP <=> ADP + dTDP (R02094, EC 2.7.4.9). Catalysed by dTMP kinase: PsycPRwf_0126.
(6) dTDP <=> dTTP. ATP + dTDP <=> ADP + dTTP (R02093, EC 2.7.4.6). Catalysed by nucleoside-diphosphate kinase: PsycPRwf_1906.

Pyrimidine ribonucleotide biosynthesis, UMP => UDP/UTP,CDP/CTP (module M00052, complete in this genome)
(1) UMP <=> UDP. ATP + UMP <=> ADP + UDP (R00158, EC 2.7.4.22). Catalysed by uridylate kinase: PsycPRwf_1802.
(2) UDP <=> UTP. ATP + UDP <=> ADP + UTP (R00156, EC 2.7.4.6). Catalysed by nucleoside-diphosphate kinase: PsycPRwf_1906.
(3) UTP => CTP. ATP + UTP + Ammonia <=> ADP + Orthophosphate + CTP (R00571, EC 6.3.4.2). Catalysed by CTP synthase: PsycPRwf_1670. Alternatively: ATP + UTP + L-Glutamine + H2O <=> ADP + Orthophosphate + CTP + L-Glutamate (R00573, EC 6.3.4.2). Catalysed by CTP synthase: PsycPRwf_1670.
(4) CTP <=> CDP. ATP + CDP <=> ADP + CTP (R00570, EC 2.7.4.6). Catalysed by nucleoside-diphosphate kinase: PsycPRwf_1906.

Deoxyribonucleotide biosynthesis, ADP/GDP/CDP/UDP => dATP/dGTP/dCTP/dUTP (module M00053, complete in this genome)
(1) ADP => dADP. dADP + Thioredoxin disulfide + H2O <=> Thioredoxin + ADP (R02017, EC 1.17.4.1). Catalysed by ribonucleoside-diphosphate reductase alpha chain: PsycPRwf_1577; ribonucleoside-diphosphate reductase beta chain: PsycPRwf_1578.
(2) dADP => dATP. ATP + dADP <=> ADP + dATP (R01137, EC 2.7.4.6). Catalysed by nucleoside-diphosphate kinase: PsycPRwf_1906.
(3) New starting compound: GDP => dGDP. dGDP + Thioredoxin disulfide + H2O <=> GDP + Thioredoxin (R02019, EC 1.17.4.1). Catalysed by ribonucleoside-diphosphate reductase alpha chain: PsycPRwf_1577; ribonucleoside-diphosphate reductase beta chain: PsycPRwf_1578.
(4) dGDP => dGTP. ATP + dGDP <=> ADP + dGTP (R01857, EC 2.7.4.6). Catalysed by nucleoside-diphosphate kinase: PsycPRwf_1906.
(5) New starting compound: CDP => dCDP. dCDP + Thioredoxin disulfide + H2O <=> Thioredoxin + CDP (R02024, EC 1.17.4.1). Catalysed by ribonucleoside-diphosphate reductase alpha chain: PsycPRwf_1577; ribonucleoside-diphosphate reductase beta chain: PsycPRwf_1578.
(6) dCDP <=> dCTP. ATP + dCDP <=> ADP + dCTP (R02326, EC 2.7.4.6). Catalysed by nucleoside-diphosphate kinase: PsycPRwf_1906.
(7) New starting compound: UDP => dUDP. Reaction R02018 (PsycPRwf_1577, PsycPRwf_1578), as in step 1 of module M00938.
(8) dUDP <=> dUTP. Reaction R02331 (PsycPRwf_1906), as in step 2 of module M00938.

De novo pyrimidine biosynthesis, glutamine (+ PRPP) => UMP (module M00051, partly present)
(1) L-Glutamine => Carbamoyl phosphate. 2 ATP + L-Glutamine + HCO3- + H2O <=> 2 ADP + Orthophosphate + L-Glutamate + Carbamoyl phosphate (R00575, EC 6.3.5.5). Catalysed by carbamoyl-phosphate synthase large subunit: PsycPRwf_0833; carbamoyl-phosphate synthase small subunit: PsycPRwf_0834.
(2) Carbamoyl phosphate => N-Carbamoyl-L-aspartate. Carbamoyl phosphate + L-Aspartate <=> Orthophosphate + N-Carbamoyl-L-aspartate (R01397, EC 2.1.3.2). Catalysed by aspartate carbamoyltransferase catalytic subunit: PsycPRwf_1856.
(3) N-Carbamoyl-L-aspartate <=> (S)-Dihydroorotate. (S)-Dihydroorotate + H2O <=> N-Carbamoyl-L-aspartate (R01993, EC 3.5.2.3). Catalysed by dihydroorotase: PsycPRwf_1660, PsycPRwf_1855.
(4) (S)-Dihydroorotate <=> Orotate. (S)-Dihydroorotate + Quinone <=> Orotate + Hydroquinone (R01868, EC 1.3.5.2). Catalysed by dihydroorotate dehydrogenase: PsycPRwf_0934.
(5) Orotate + 5-Phospho-alpha-D-ribose 1-diphosphate <=> Orotidine 5'-phosphate. Orotidine 5'-phosphate + Diphosphate <=> Orotate + 5-Phospho-alpha-D-ribose 1-diphosphate (R01870, EC 2.4.2.10). Catalysed by orotate phosphoribosyltransferase: PsycPRwf_0521.
(6) Orotidine 5'-phosphate => UMP. Orotidine 5'-phosphate <=> UMP + CO2 (R00965, EC 4.1.1.23). Catalysed by orotidine-5'-phosphate decarboxylase: PsycPRwf_0944.

Further reactions
* Uracil => (Z)-3-Ureidoacrylate peracid. Uracil + Reduced FMN + Oxygen <=> (Z)-3-Ureidoacrylate peracid + FMN (R09936, EC 1.14.99.46). Catalysed by flavin reductase: PsycPRwf_2278.
* Uracil => UMP. UMP + Diphosphate <=> Uracil + 5-Phospho-alpha-D-ribose 1-diphosphate (R00966, EC 2.4.2.9). Catalysed by uracil phosphoribosyltransferase: PsycPRwf_2259.
* UMP => Uridine. UMP + H2O <=> Uridine + Orthophosphate (R00963, EC 3.1.3.5). Catalysed by 5'-nucleotidase: PsycPRwf_2135.
* Uridine <=> Uracil. Uridine + Orthophosphate <=> Uracil + alpha-D-Ribose 1-phosphate (R01876, EC 2.4.2.2). Catalysed by purine/pyrimidine-nucleoside phosphorylase: PsycPRwf_0146, PsycPRwf_0861.
* dUMP => dUDP. ATP + dUMP <=> ADP + dUDP (R02098, EC 2.7.4.9). Catalysed by dTMP kinase: PsycPRwf_0126.
* dUMP => Deoxyuridine. dUMP + H2O <=> Deoxyuridine + Orthophosphate (R02102, EC 3.1.3.5). Catalysed by 5'-nucleotidase: PsycPRwf_2135.
* dTMP => Thymidine. dTMP + H2O <=> Thymidine + Orthophosphate (R01569, EC 3.1.3.5). Catalysed by 5'-nucleotidase: PsycPRwf_2135.
* Thymidine <=> Thymine + 2-Deoxy-D-ribose 1-phosphate. Thymidine + Orthophosphate <=> Thymine + 2-Deoxy-D-ribose 1-phosphate (R01570, EC 2.4.2.2). Catalysed by purine/pyrimidine-nucleoside phosphorylase: PsycPRwf_0146, PsycPRwf_0861.
* dTTP => dTMP. dTTP + H2O <=> dTMP + Diphosphate (R11323, EC 3.6.1.9, 3.6.1.-). Catalysed by nucleoside triphosphate diphosphatase: PsycPRwf_0276; nucleoside triphosphate pyrophosphatase: PsycPRwf_0423.
* UTP => UMP. UTP + H2O <=> UMP + Diphosphate (R00662, EC 3.6.1.9, 3.6.1.-). Catalysed by nucleoside triphosphate diphosphatase: PsycPRwf_0276; nucleoside triphosphate pyrophosphatase: PsycPRwf_0423; UTP pyrophosphatase: PsycPRwf_0130.
* CTP => CMP. CTP + H2O <=> CMP + Diphosphate (R00515, EC 3.6.1.9, 3.6.1.-). Catalysed by nucleoside triphosphate diphosphatase: PsycPRwf_0276; nucleoside triphosphate pyrophosphatase: PsycPRwf_0423.
* Cytosine <=> Cytidine. Cytidine + Orthophosphate <=> Cytosine + alpha-D-Ribose 1-phosphate (R02296, EC 2.4.2.2). Catalysed by purine/pyrimidine-nucleoside phosphorylase: PsycPRwf_0146, PsycPRwf_0861.
* CMP => Cytidine. CMP + H2O <=> Cytidine + Orthophosphate (R00511, EC 3.1.3.5). Catalysed by 5'-nucleotidase: PsycPRwf_2135.
* CMP <=> CDP. ATP + CMP <=> ADP + CDP (R00512, EC 2.7.4.25). Catalysed by CMP/dCMP kinase: PsycPRwf_1588.
* dCMP => Deoxycytidine. dCMP + H2O <=> Deoxycytidine + Orthophosphate (R01664, EC 3.1.3.5). Catalysed by 5'-nucleotidase: PsycPRwf_2135.
* dCMP <=> dCDP. ATP + dCMP <=> ADP + dCDP (R01665, EC 2.7.4.25). Catalysed by CMP/dCMP kinase: PsycPRwf_1588.
* 2'-Deoxy-5-hydroxymethylcytidine-5'-diphosphate => 2'-Deoxy-5-hydroxymethylcytidine-5'-triphosphate. 2'-Deoxy-5-hydroxymethylcytidine-5'-diphosphate + ATP <=> 2'-Deoxy-5-hydroxymethylcytidine-5'-triphosphate + ADP (R00139, EC 2.7.4.6). Catalysed by nucleoside-diphosphate kinase: PsycPRwf_1906.
* dCTP => dUTP. dCTP + H2O <=> dUTP + Ammonia (R02325, EC 3.5.4.13). Catalysed by dCTP deaminase: PsycPRwf_1700.

Modules complete in this genome
* Pyrimidine ribonucleotide biosynthesis, UMP => UDP/UTP,CDP/CTP (M00052)
* Deoxyribonucleotide biosynthesis, ADP/GDP/CDP/UDP => dATP/dGTP/dCTP/dUTP (M00053)
* Pyrimidine deoxyribonucleotide biosynthesis, UDP => dTTP (M00938)
